One subsystem of AGORA2 Bacillus cereus str Schrouff, a genome-scale metabolic model of Bacillus cereus str Schrouff, version 2.01: 204 reactions and 137 genes.

reaction | equation | compartment | EC | gene rule | PMID
Demand for ATP, Cytosolic | ATP + H2O → ADP + H+ + phosphate | cytosol | - | - | -
DNA replication | → DNA replication | cytosol | - | IAW_RS02840 and (IAW_RS30285 or IAW_RS24305 or IAW_RS11265) and IAW_RS06825 and (IAW_RS04130 or WP_001199753.1) and IAW_RS26950 and (WP_000435979.1 or IAW_RS24320) and IAW_RS24450 and IAW_RS05105 and (WP_001286957.1 or IAW_RS05285) and unknown gene and (WP_000428018.1 or IAW_RS24300) and IAW_RS05210 and IAW_RS01640 and (IAW_RS05845 or IAW_RS26945) and (IAW_RS24325 or WP_001282868.1) and unknown gene and IAW_RS06830 and (WP_000982013.1 or IAW_RS13985 or IAW_RS24220 or WP_000981963.1) and (IAW_RS13205 or IAW_RS25230 or IAW_RS06170 or IAW_RS16845 or IAW_RS29735 or IAW_RS28940) and IAW_RS24390 and (IAW_RS26690 or WP_000528221.1 or IAW_RS29450 or IAW_RS02980) and (WP_000375173.1 or IAW_RS04135) and IAW_RS01515 | -
Protein biosynthesis | → Protein biosynthesis | cytosol | - | IAW_RS24225 and IAW_RS20960 and IAW_RS02240 and IAW_RS00825 and IAW_RS20980 and IAW_RS24295 and IAW_RS20870 and IAW_RS05160 and IAW_RS01665 and IAW_RS21025 and IAW_RS20830 and IAW_RS20880 and IAW_RS20985 and IAW_RS05230 and IAW_RS01730 and IAW_RS05315 and IAW_RS24485 and IAW_RS21110 and IAW_RS20935 and IAW_RS02165 and IAW_RS20945 and IAW_RS20950 and unknown gene and IAW_RS20990 and IAW_RS21100 and IAW_RS21005 and unknown gene and IAW_RS27010 and IAW_RS23500 and IAW_RS24355 and IAW_RS20860 and IAW_RS21000 and IAW_RS02445 and IAW_RS20995 and IAW_RS24690 and IAW_RS04825 and IAW_RS21050 and IAW_RS01670 and IAW_RS21060 and IAW_RS20835 and IAW_RS02520 and IAW_RS20965 and IAW_RS27015 and IAW_RS20915 and IAW_RS02230 and IAW_RS01260 and IAW_RS20955 and IAW_RS20925 and (IAW_RS13950 or IAW_RS23660) and IAW_RS27020 and IAW_RS02910 and (IAW_RS03115 or IAW_RS02745) and IAW_RS20920 and (IAW_RS18435 or IAW_RS08125) and IAW_RS20875 and IAW_RS05250 and IAW_RS20970 and IAW_RS20910 and (WP_000655456.1 or IAW_RS24620) and IAW_RS02845 and IAW_RS20905 and IAW_RS01735 and IAW_RS21055 and IAW_RS20930 and (IAW_RS13935 or IAW_RS04965) and unknown gene and IAW_RS05410 and (IAW_RS22265 or IAW_RS01235) and (IAW_RS05115 or WP_000598805.1) and IAW_RS20940 and IAW_RS21020 and IAW_RS24215 and IAW_RS01725 and (IAW_RS02450 or IAW_RS13920) and (IAW_RS13160 or IAW_RS01655) and IAW_RS24200 and IAW_RS20975 | -
RNA transcription | → RNA transcription | cytosol | - | IAW_RS05205 and IAW_RS05370 and (WP_000726621.1 or IAW_RS24290) and IAW_RS24165 and (IAW_RS02985 or WP_000764066.1) and IAW_RS20865 and IAW_RS24160 and IAW_RS21040 and IAW_RS05245 and unknown gene and IAW_RS21035 and unknown gene and IAW_RS16715 | -
Boundary reactions, cytosol, leaves the system: 2-(Hydroxymethyl)phenol; 4-Hydroxy-benzyl alcohol; 5-deoxyribose; 5-Methylthio-D-ribose; S-Adenosyl-4-methylthio-2-oxobutanoate; Hydroquinone; Sodium; Biotin; 5-Deoxyadenosine; teichuronic acid (GlcA + GalNac, 45 repeating unit); [ThiS protein].
Boundary reactions, cytosol, both ways: 4,5-dihydroxy-2,3-pentanedione; Produced biomass; Peptidoglycan polymer (n-1 subunits); Sulfur; Thiocarboxy-[ThiS protein].
Boundary reactions, extracellular space, both ways: 2-Hydroxyphenylacetate; 2-Oxobutanoate; 4-Aminobutanoate; 5-Aminosalicylic Acid (Mesalamine); 5-Fluorouracil; 7-Aminoclonazepam; chenodeoxycholate; L-cysteate(1-); Tyr-194 of apo-glycogenin protein (primer for glycogen synthesis); Acetate; N-Acetyl-5-Aminosalicylic Acid; Acetoacetate; Acetaldehyde; N-acetyl-D-glucosamine; N-Acetylisoniazid; (R)-Acetoin; Adenosine; Adenosylcobalamin; D-alanine; L-alanine; L-alanyl-L-aspartate; L-alanyl-L-glutamine; L-alanyl-L-glutamate; L-alanylglycine; L-alanyl-L-histidine; L-alanyl-L-leucine; L-alanyl-L-threonine; 7-Amino Nitrozepam; Arbutin; L-arginine; Arsenobetaine; L-asparagine; arsenite; arsenate; L-aspartate; (R)-3-hydroxybutyrate; R R 2 3 Butanediol; Biotin; Butyrate; butanesulfonate; benzoate; Benzamide; calcium(2+); Cadmium; cellobiose; L-cysteinylglycine; Chloramphenicol; Choline; Cholate; Citrate; Chloride; Carbon dioxide; Co2+; crotonobetaine; Cu2+; L-cysteine; Clonazepam; deoxycholic acid; Dextrin; Gemcitabine; 2,2-Difluorodeoxyuridine; glycochenodeoxycholate; 2-deoxy-D-ribose; ethanesulfonate; Ethanol; 5-Fluorocytosine; Fe2+; Fe3+; Ferrichrome; Folate; Formate; D-Fructose; galactitol; D-Glucosamine; gamma-butyrobetaine; glycolaldehyde; glycocholate; D-glucose; D-gluconate; L-glutamine; L-glutamate; Glycine; Glycyl-L-asparagine; Glycyl-L-aspartate; glycine betaine; Glycerol; Glycerol 3-phosphate; Gly-Cys; Glycyl-L-glutamine; Glycyl-L-glutamate; glycogen, structure 2 (glycogenin-1,6-{7[1,4-Glc], 4[1,4-Glc]}); glycogen, structure 4 (glycogenin-1,6-{2[1,4-Glc], [1,4-Glc]}); glycogen, structure 5 (glycogenin-2[1,4-Glc]); Glycylleucine; Glycyl-L-methionine; Glycylphenylalanine; Glycylproline; Glycyl-L-tyrosine; proton; Water; Hydrogen sulfide; hexanesulfonate; Hg2+; L-histidine; Hypoxanthine; L-isoleucine; Isethionic acid; Isoniazid; potassium; Kestose (2 fru, 1 glc inulin-type fructo-oligosaccharide); Kestopentaose (4 fru, 1 glc inulin-type fructo-oligosaccharide); Kestotetraose (3 fru, 1 glc inulin-type fructo-oligosaccharide); D-lactate; L-lactate; L-leucine; L-lysine; Maltose; Maltohexaose; maltotriose; D-Mannose; methanol; D-Methionine; L-methionine; L-methionyl-L-alanine; L-methionine-R-sulfoxide; L-Methionine Sulfoxide; magnesium; Mn2+; D-Mannitol; Molybdate; 3-(n-Morpholino)Propanesulfonic Acid; Menaquinone 7; Menaquinone 8; methanesulfonate; Sodium; Nicotinate; Nitrosochloramphenicol; Ammonium; NMN; Nitrite; Nitrate; Nitrazepam, Benzalin, Neozepam; O2; Ornithine; Orotate; oxalate(2-); Lead; L-phenylalanine; Protoheme; hydrogenphosphate.
Boundary reactions, extracellular space, both ways: Pimelate; (R)-Pantothenate; Diphosphate; L-proline; Putrescine; Pyruvate; R406; R788 (Fostamatinib); D-ribose; Riboflavin; Salicin; D-glucitol; D-serine; L-serine; sulfate; Spermidine; starch, structure 1 (1,6-{7[1,4-Glc], 4[1,4-Glc]}); starch, structure 2 (1,6-{2[1,4-Glc], [1,4-Glc]}); Succinate; Sucrose; sulfoacetate; Taurine; taurocholate; taurochenodeoxycholate; Taurodeoxycholic acid; Thiamin; L-threonine; Trehalose; L-tryptophan; L-tyrosine; uracil; L-valine; Xanthine; Zinc.

Genes: IAW_RS02840, IAW_RS30285, IAW_RS24305, IAW_RS11265, IAW_RS06825, IAW_RS04130, WP_001199753.1, IAW_RS26950, WP_000435979.1, IAW_RS24320, IAW_RS24450, IAW_RS05105, WP_001286957.1, IAW_RS05285, WP_000428018.1, IAW_RS24300, IAW_RS05210, IAW_RS01640, IAW_RS05845, IAW_RS26945, IAW_RS24325, WP_001282868.1, IAW_RS06830, WP_000982013.1, IAW_RS13985, IAW_RS24220, WP_000981963.1, IAW_RS13205, IAW_RS25230, IAW_RS06170, IAW_RS16845, IAW_RS29735, IAW_RS28940, IAW_RS24390, IAW_RS26690, WP_000528221.1, IAW_RS29450, IAW_RS02980, WP_000375173.1, IAW_RS04135, IAW_RS01515, IAW_RS24225, IAW_RS20960, IAW_RS02240, IAW_RS00825, IAW_RS20980, IAW_RS24295, IAW_RS20870, IAW_RS05160, IAW_RS01665, IAW_RS21025, IAW_RS20830, IAW_RS20880, IAW_RS20985, IAW_RS05230, IAW_RS01730, IAW_RS05315, IAW_RS24485, IAW_RS21110, IAW_RS20935, IAW_RS02165, IAW_RS20945, IAW_RS20950, IAW_RS20990, IAW_RS21100, IAW_RS21005, IAW_RS27010, IAW_RS23500, IAW_RS24355, IAW_RS20860, IAW_RS21000, IAW_RS02445, IAW_RS20995, IAW_RS24690, IAW_RS04825, IAW_RS21050, IAW_RS01670, IAW_RS21060, IAW_RS20835, IAW_RS02520, IAW_RS20965, IAW_RS27015, IAW_RS20915, IAW_RS02230, IAW_RS01260, IAW_RS20955, IAW_RS20925, IAW_RS13950, IAW_RS23660, IAW_RS27020, IAW_RS02910, IAW_RS03115, IAW_RS02745, IAW_RS20920, IAW_RS18435, IAW_RS08125, IAW_RS20875, IAW_RS05250, IAW_RS20970, IAW_RS20910, WP_000655456.1, IAW_RS24620, IAW_RS02845, IAW_RS20905, IAW_RS01735, IAW_RS21055, IAW_RS20930, IAW_RS13935, IAW_RS04965, IAW_RS05410, IAW_RS22265, IAW_RS01235, IAW_RS05115, WP_000598805.1, IAW_RS20940, IAW_RS21020, IAW_RS24215, IAW_RS01725, IAW_RS02450, IAW_RS13920, IAW_RS13160, IAW_RS01655, IAW_RS24200, IAW_RS20975, IAW_RS05205, IAW_RS05370, WP_000726621.1, IAW_RS24290, IAW_RS24165, IAW_RS02985, WP_000764066.1, IAW_RS20865, IAW_RS24160, IAW_RS21040, IAW_RS05245, IAW_RS21035, IAW_RS16715

Subsystem: Exchange/demand reaction